Model Exported from COBRA Toolbox (hongzhonglu/yeast_GEM_multi_omics_analysis): Nitrogen metabolism
Organism: Saccharomyces cerevisiae S288C
6 reactions and 2 genes.

1. bicarbonate formation
   carbon dioxide + H2O <-> bicarbonate + H+  (cytoplasm)

2. bicarbonate formation
   carbon dioxide + H2O <-> bicarbonate + H+  (cytoplasm)

3. bicarbonate formation
   carbon dioxide + H2O <-> bicarbonate + H+  (cytoplasm)
   Genes: NCE103

4. bicarbonate formation
   carbon dioxide + H2O <-> bicarbonate + H+  (cytoplasm)

5. nitric oxide, NADH2:oxygen oxidoreductase
   NADH + 2 oxygen + 2 nitric oxide -> H+ + NAD + 2 nitrate  (cytoplasm)
   Genes: YHB1
   Note: added after new annotation (PR #142) | MetaNetX ID curated (PR #220) | KEGG ID curated (PR #220)

6. nitric oxide, NADPH2:oxygen oxidoreductase
   NADPH + 2 oxygen + 2 nitric oxide -> H+ + NADP(+) + 2 nitrate  (cytoplasm)
   Genes: YHB1
   Note: added after new annotation (PR #142)

Genes: NCE103, YHB1